Alternate Carbon Metabolism in an organism or community that the file does not name
Subsystem of 504 (emmaatlls/git_repository_emma), a genome-scale metabolic model of an organism or community that the file does not name. It holds 115 reactions and 129 genes.
The model file names no subsystems; reactions are grouped by the subsystem or pathway that their identifiers have in BiGG, VMH, KEGG or MetaCyc, so a group may be only a fragment of its pathway.

- 3-Hydroxypropanal + H+ + NADPH <-> 1,3-Propanediol + NADP+ in the cytosol. 1,3-propanediol dehydrogenase, encoded by BJFLDI_00514.
- D-Ribulose 5-phosphate <-> D-Arabinose 5-phosphate in the cytosol. Arabinose-5-phosphate isomerase (EC 5.3.1.13), encoded by BJFLDI_03043.
- 1,4-alpha-D-glucan -> Maltohexaose in the periplasm. Alpha-amylase (periplasm), encoded by BJFLDI_01241.
- N-acetylmuramate 6-phosphate + H2O -> N-Acetyl-D-glucosamine 6-phosphate + D-Lactate in the cytosol. N-acetylmuramate 6-phosphate hydrolase (EC 4.2.1.126), encoded by BJFLDI_02408.
- N-Acetyl-D-glucosamine 6-phosphate + H2O -> Acetate + D-Glucosamine 6-phosphate in the cytosol. N-acetylglucosamine-6-phosphate deacetylase (EC 3.5.1.25), encoded by BJFLDI_01983 or BJFLDI_04127.
- N-Acetyl-D-mannosamine 6-phosphate <-> N-Acetyl-D-glucosamine 6-phosphate in the cytosol. N-acetylmannosamine 6-phosphate epimerase (EC 5.1.3.9), no gene assigned.
- Methanol + NAD+ <-> Formaldehyde + H+ + NADH in the cytosol. Alcohol dehydrogenase (methanol) (EC 1.1.1.244), encoded by BJFLDI_03203 or BJFLDI_03531.
- D-Glyceraldehyde + H+ + NADH <-> Glycerol + NAD+ in the cytosol. Alcohol dehydrogenase (glycerol) (EC 1.1.1.21, 1.1.1.72), encoded by BJFLDI_03531.
- ATP + Glycerol -> ADP + Glycerol 3-phosphate + H+ in the cytosol. Glycerol kinase (EC 2.7.1.30), encoded by BJFLDI_03645.
- Glycerol 3-phosphate + NADP+ <-> Dihydroxyacetone phosphate + H+ + NADPH in the cytosol. Glycerol-3-phosphate dehydrogenase (NADP) (EC 1.1.1.94), encoded by BJFLDI_02799.
- Dihydroxyacetone phosphate + H2O -> Dihydroxyacetone + Phosphate in the cytosol. Alkaline phosphatase (EC 3.1.3.1, 3.1.3.2), encoded by BJFLDI_01481 or BJFLDI_05201.
- Dihydroxyacetone + Phosphoenolpyruvate -> Dihydroxyacetone phosphate + Pyruvate in the cytosol. Dihydroxyacetone phosphotransferase (EC 2.7.1.121), encoded by BJFLDI_03383.
- D-Tagatose 1,6-biphosphate <-> Dihydroxyacetone phosphate + Glyceraldehyde 3-phosphate in the cytosol. Tagatose-bisphosphate aldolase (EC 4.1.2.40), encoded by BJFLDI_01981.
- 2-Dehydro-3-deoxy-D-galactonate 6-phosphate <-> Glyceraldehyde 3-phosphate + Pyruvate in the cytosol. 2-dehydro-3-deoxy-6-phosphogalactonate aldolase (EC 4.1.2.21, 4.1.2.55), encoded by BJFLDI_03935.
- Methylisocitrate <-> Pyruvate + Succinate in the cytosol. Methylisocitrate lyase (EC 4.1.3.30), encoded by BJFLDI_00348 or BJFLDI_01516 or BJFLDI_04064 or BJFLDI_04306.
- 3-Methylbutanoic acid + Succinyl-CoA <-> Isovaleryl-CoA + Succinate in the cytosol. 3-oxoacid CoA-transferase (Succinyl-CoA: 3-methylbutanoate), encoded by BJFLDI_04526.
- FAD + Isovaleryl-CoA <-> 3-Methylbut-2-enoyl-CoA + FADH2 in the cytosol. 3-Methylbutanoyl-CoA:(acceptor) 2,3-oxidoreductase (EC 1.3.8.4, 1.3.8.7, 1.3.99.10), encoded by BJFLDI_02384.
- H2O + NADP+ + Propanal -> 2 H+ + NADPH + Propionate (n-C3:0) in the cytosol. Aldehyde dehydrogenase (propanal, NADP), encoded by BJFLDI_00514.
- ATP + CoA + Propionate (n-C3:0) -> ADP + Phosphate + Propanoyl-CoA in the cytosol. Acetate-CoA ligase (ADP-forming) (EC 6.2.1.13), encoded by BJFLDI_03898.
- H2O + Oxaloacetate + Propanoyl-CoA -> 2-Methylcitrate + CoA + H+ in the cytosol. 2-methylcitrate synthase (EC 2.3.3.5), encoded by BJFLDI_04307.
- 2-Methylcitrate -> Cis-2-Methylaconitate + H2O in the cytosol. 2-methylcitrate dehydratase (EC 4.2.1.79), no gene assigned.
- Cis-2-Methylaconitate + H2O <-> Methylisocitrate in the cytosol. 2-methylisocitrate dehydratase (EC 4.2.1.99), encoded by BJFLDI_00776 or BJFLDI_04308.
- Phosphate + Propanoyl-CoA -> CoA + Propanoyl phosphate in the cytosol. Phosphate acetyltransferase (EC 2.3.1.222, 2.3.1.8), encoded by BJFLDI_01775.
- ADP + Propanoyl phosphate <-> ATP + Propionate (n-C3:0) in the cytosol. Propionate kinase (EC 2.7.2.15), no gene assigned.
- Butanal + H2O + NAD+ -> Butyrate (n-C4:0) + 2 H+ + NADH in the cytosol. Aldehyde dehydrogenase (butanal, NAD), encoded by BJFLDI_03713.
- Acetyl-CoA + Butyrate (n-C4:0) -> Acetate + Butanoyl-CoA in the cytosol. Acetyl-CoA:butyrate-CoA transferase (EC 2.8.3.8), no gene assigned.
- Allantoate + 2 H2O + 2 H+ -> CO2 + 2 Ammonium + (-)-Ureidoglycolate in the cytosol. Allantoate amidohydrolase (EC 3.5.3.9), encoded by BJFLDI_03736 or BJFLDI_03744.
- D-Altronate -> 2-Dehydro-3-deoxy-D-gluconate + H2O in the cytosol. Altronate hydrolase (EC 4.2.1.7), encoded by BJFLDI_05669 or BJFLDI_05670.
- 2-Dehydro-3-deoxy-D-gluconate + ATP -> 2-Dehydro-3-deoxy-D-gluconate 6-phosphate + ADP + H+ in the cytosol. 2-dehydro-3-deoxygluconokinase (EC 2.7.1.178, 2.7.1.45), encoded by BJFLDI_05656.
- L-ascorbate-6-phosphate + H2O -> 3-keto-L-gulonate-6-phosphate + H+ in the cytosol. L-ascorbate 6-phosphate lactonase (EC 3.1.1.-), no gene assigned.
- 3-keto-L-gulonate-6-phosphate + H+ -> CO2 + L-Xylulose 5-phosphate in the cytosol. 3-keto-L-gulonate 6-phosphate decarboxylase (EC 4.1.1.85), no gene assigned.
- L-Xylulose 5-phosphate -> L-Ribulose 5-phosphate in the cytosol. L-xylulose 5-phosphate 3-epimerase (EC 5.-.-.-, 5.1.3.22), no gene assigned.
- L-Ribulose 5-phosphate <-> D-Xylulose 5-phosphate in the cytosol. L-ribulose-phosphate 4-epimerase (EC 5.1.3.4), no gene assigned.
- Cyclic diguanosine monophosphate + H2O -> 5-Phosphoguanylyl(3->5)guanosine + H+ in the cytosol. 3,5-cyclic-nucleotide phosphodiesterase, encoded by BJFLDI_00042 or BJFLDI_00046 or BJFLDI_00345 or BJFLDI_00842 or BJFLDI_02752 or BJFLDI_03178 or BJFLDI_03185 or BJFLDI_03832 or BJFLDI_04499 or BJFLDI_04554 or BJFLDI_04570 or BJFLDI_04690 or BJFLDI_04978 or BJFLDI_05774.
- 2,3-diaminopropionate + H2O + H+ -> 2 Ammonium + Pyruvate in the cytosol. 2,3-diaminopropionate amonnia lyase (EC 4.3.1.15), no gene assigned.
- Diacetylchitobiose-6-phosphate + H2O -> N-Acetyl-D-glucosamine 6-phosphate + N-Acetyl-D-glucosamine in the cytosol. Diacetylchitobiose-6-phosphate hydrolase, no gene assigned.
- 2,4-Dihydroxyhept-2-enedioate -> Pyruvate + Succinic semialdehyde in the cytosol. 2,4-dihydroxyhept-2-ene-1,7-dioic acid aldolase (EC 4.1.2.52), no gene assigned.
- 2,5-diketo-D-gluconate + H+ + NADPH -> 2-Dehydro-L-gulonate + NADP+ in the cytosol. 2,5-diketo-D-gluconate reductase, encoded by BJFLDI_05489.
- 2-Dehydro-L-gulonate + H+ + NADH -> D-Gluconate + NAD+ in the cytosol. 2-Dehydro-L-gulonate reductase to gluconate (NADH), no gene assigned.
- D-Gluconate + NAD+ <-> 5-Dehydro-D-gluconate + H+ + NADH in the cytosol. 5-keto-D-gluconate 5-reductase, encoded by BJFLDI_05520.
- 5-Dehydro-D-gluconate + H+ + NADPH -> D-Gluconate + NADP+ in the cytosol. 5-dehydro-D-gluconate reductase (EC 1.1.1.69), encoded by BJFLDI_04030 or BJFLDI_05633.
- ATP + D-Gluconate -> 6-Phospho-D-gluconate + ADP + H+ in the cytosol. Gluconokinase (EC 2.7.1.12), encoded by BJFLDI_05755.
- 6-Phospho-D-gluconate + H2O -> D-Gluconate + Phosphate in the cytosol. Phosphogluconate phosphatase, encoded by BJFLDI_05201.
- ATP + Deoxyribose -> 2-Deoxy-D-ribose 5-phosphate + ADP + H+ in the cytosol. Deoxyribokinase (EC 2.7.1.15), no gene assigned.
- 2-Deoxy-D-ribose 5-phosphate -> Acetaldehyde + Glyceraldehyde 3-phosphate in the cytosol. Deoxyribose-phosphate aldolase (EC 4.1.2.4), encoded by BJFLDI_03712.
- Acetaldehyde + H2O + NAD+ -> Acetate + 2 H+ + NADH in the cytosol. Aldehyde dehydrogenase (acetaldehyde, NAD) (EC 1.2.1.3, 1.2.1.5), encoded by BJFLDI_03713.
- Acetaldehyde + H2O + NADP+ -> Acetate + 2 H+ + NADPH in the cytosol. Aldehyde dehydrogenase (acetaldehyde, NADP) (EC 1.2.1.-, 1.2.1.4, 1.2.1.5), encoded by BJFLDI_00514 or BJFLDI_03713 or BJFLDI_05029 or BJFLDI_05683.
- 2-Deoxy-D-ribose 1-phosphate <-> 2-Deoxy-D-ribose 5-phosphate in the cytosol. Phosphopentomutase 2 (deoxyribose) (EC 5.4.2.7), encoded by BJFLDI_03711.
- D-Fructose 1-phosphate + H2O -> D-Fructose + Phosphate in the cytosol. D-fructose 1-phosphate phosphatase, encoded by BJFLDI_05201.
- ATP + D-Fructose -> ADP + D-Fructose 6-phosphate + H+ in the cytosol. Hexokinase (D-fructose:ATP) (EC 2.7.1.1, 2.7.1.4), encoded by BJFLDI_01980 or BJFLDI_02052 or BJFLDI_03764.
- D-Fructose 6-phosphate + H2O -> D-Fructose + Phosphate in the cytosol. D-fructose 6-phosphate phosphatase, encoded by BJFLDI_05201.
- D-Mannose 6-phosphate <-> D-Fructose 6-phosphate in the cytosol. Mannose-6-phosphate isomerase (EC 5.3.1.8), encoded by BJFLDI_02897 or BJFLDI_04264.
- NAD+ + D-Sorbitol 6-phosphate <-> D-Fructose 6-phosphate + H+ + NADH in the cytosol. Sorbitol-6-phosphate dehydrogenase (EC 1.1.1.140), no gene assigned.
- H2O + Sucrose 6-phosphate -> D-Fructose + D-Glucose 6-phosphate in the cytosol. Beta-fructofuranosidase (EC 3.2.1.26), no gene assigned.
- D-Glucose 1-phosphate <-> D-Glucose 6-phosphate in the cytosol. Phosphoglucomutase (EC 5.4.2.2, 5.4.2.5, 5.4.2.8), encoded by BJFLDI_01242 or BJFLDI_01536 or BJFLDI_05201.
- Formyl-CoA(4-) + Oxalate <-> Formate + Oxalyl-CoA in the cytosol. Formyl-CoA Transferase (EC 2.8.3.16), encoded by BJFLDI_05182.
- Glycerol 2-phosphate + H2O -> Glycerol + Phosphate in the cytosol. Glycerol-2-phosphate phosphatase (EC 3.1.3.19), encoded by BJFLDI_04564.
- D-Galactarate -> 5-Dehydro-4-deoxy-D-glucarate + H2O in the cytosol. Galactarate dehydratase (EC 4.2.1.42), encoded by BJFLDI_01407.
- L-Galactonate + NAD+ -> H+ + NADH + D-Tagaturonate in the cytosol. L-galactonate oxidoreductase (EC 1.1.1.), encoded by BJFLDI_05663.
- D-Altronate + NAD+ <-> H+ + NADH + D-Tagaturonate in the cytosol. Tagaturonate reductase (EC 1.1.1.58), encoded by BJFLDI_05662.
- D-Galactonate -> 2-Dehydro-3-deoxy-D-galactonate + H2O in the cytosol. Galactonate dehydratase (EC 4.2.1.140, 4.2.1.6), encoded by BJFLDI_03937.
- 2-Dehydro-3-deoxy-D-galactonate + ATP -> 2-Dehydro-3-deoxy-D-galactonate 6-phosphate + ADP + H+ in the cytosol. 2-dehydro-3-deoxygalactonokinase (EC 2.7.1.178, 2.7.1.58), encoded by BJFLDI_05501.
- H2O + Melibiose -> D-Galactose + D-Glucose in the cytosol. A-galactosidase (melibiose) (EC 3.2.1.22), encoded by BJFLDI_00057 or BJFLDI_01244.
- Gamma-glutamyl-gamma aminobutyric acid + H2O -> 4-Aminobutanoate + L-Glutamate in the cytosol. Gamma-glutamyl-gamma-aminobutyric acid hydrolase (EC 3.5.1.94), encoded by BJFLDI_00124 or BJFLDI_01885.
- ATP + L-Glutamate + Putrescine -> ADP + Gamma-glutamyl-putrescine + H+ + Phosphate in the cytosol. Gamma glutamyl putrescine synthase (EC 6.3.1.11), encoded by BJFLDI_01884.
- Gamma-glutamyl-putrescine + H2O + O2 -> Gamma-glutamyl-gamma-butyraldehyde + Hydrogen peroxide + Ammonium in the cytosol. Gamma glutamyl putrescine oxidase, encoded by BJFLDI_05530.
- Galactitol 1-phosphate + NAD+ <-> H+ + NADH + D-Tagatose 6-phosphate in the cytosol. Galactitol-1-phosphate dehydrogenase (EC 1.1.1.251), no gene assigned.
- ATP + D-Tagatose 6-phosphate -> ADP + H+ + D-Tagatose 1,6-biphosphate in the cytosol. Phosphofructokinase (EC 2.7.1.11, 2.7.1.144, 2.7.1.56), encoded by BJFLDI_01981.
- 3-Phosphohydroxypyruvate + H2O -> Hydroxypyruvate + Phosphate in the cytosol. 3-phosphohydroxypyruvate phosphatase, encoded by BJFLDI_04074.
- Hydroxypyruvate <-> 2-Hydroxy-3-oxopropanoate in the cytosol. Hydroxypyruvate isomerase (EC 5.3.1.22), encoded by BJFLDI_05876.
- 2-Hydroxy-3-oxopropanoate + H+ + NADH <-> (R)-Glycerate + NAD+ in the cytosol. Tartronate semialdehyde reductase (EC 1.1.1.60), encoded by BJFLDI_02131 or BJFLDI_05877.
- H+ + Hydroxypyruvate + NADH -> (R)-Glycerate + NAD+ in the cytosol. Hydroxypyruvate reductase (NADH) (EC 1.1.1.26, 1.1.1.29, 1.1.1.81), encoded by BJFLDI_02297 or BJFLDI_02424 or BJFLDI_05016.
- H+ + Hydroxypyruvate + NADPH -> (R)-Glycerate + NADP+ in the cytosol. Hydroxypyruvate reductase (NADPH) (EC 1.1.1.79, 1.1.1.81), encoded by BJFLDI_02424 or BJFLDI_05878.
- 2-Inosose + H+ + NADPH -> Myo-Inositol + NADP+ in the cytosol. Ketoinositol reductase, encoded by BJFLDI_01976.
- H2O + Lactose -> D-Galactose + D-Glucose in the cytosol. B-galactosidase (EC 3.2.1.108, 3.2.1.23), encoded by BJFLDI_03939 or BJFLDI_04350 or BJFLDI_05651.
- H2O + Lactose -> D-Galactose + D-Glucose in the periplasm. B-galactosidase (EC 3.2.1.108, 3.2.1.23), encoded by BJFLDI_04350.
- H2O + L-Lactaldehyde + NAD+ -> 2 H+ + L-Lactate + NADH in the cytosol. Lactaldehyde dehydrogenase (EC 1.2.1.22), encoded by BJFLDI_03713.
- H+ + L-Lactaldehyde + NADH <-> (S)-Propane-1,2-diol + NAD+ in the cytosol. Lacaldehyde reductase (S-propane-1,2-diol forming) (EC 1.1.1.77), encoded by BJFLDI_03531.
- H+ + L-Lactaldehyde + NADPH -> (S)-Propane-1,2-diol + NADP+ in the cytosol. Lacaldehyde reductase (S-propane-1,2-diol forming), encoded by BJFLDI_00305.
- D-Malate + NAD+ -> CO2 + NADH + Pyruvate in the cytosol. Malate decarboxylating oxidoreductase (decarboxylating) (EC 1.1.1.83), encoded by BJFLDI_02771.
- H2O + Maltoheptaose -> D-Glucose + Maltohexaose in the cytosol. Maltodextrin glucosidase (maltoheptaose) (EC 3.2.1.20), encoded by BJFLDI_01232 or BJFLDI_01244.
- H2O + Maltohexaose -> D-Glucose + Maltopentaose in the cytosol. Maltodextrin glucosidase (maltohexaose) (EC 3.2.1.20), encoded by BJFLDI_01232 or BJFLDI_01244.
- H2O + Maltopentaose -> D-Glucose + Maltotetraose in the cytosol. Maltodextrin glucosidase (maltopentaose) (EC 3.2.1.20, 3.2.1.74), encoded by BJFLDI_01232 or BJFLDI_01244.
- H2O + Maltotetraose -> D-Glucose + Maltotriose in the cytosol. Maltodextrin glucosidase (maltotetraose), encoded by BJFLDI_01232 or BJFLDI_01244.
- H2O + Maltotriose -> D-Glucose + Maltose in the cytosol. Maltodextrin glucosidase (maltotriose) (EC 3.2.1.20), encoded by BJFLDI_01232 or BJFLDI_01244 or BJFLDI_03767.
- Succinyl-CoA -> (R)-Methylmalonyl-CoA in the cytosol. Methylmalonyl-CoA mutase (EC 5.4.99.2), encoded by BJFLDI_02748.
- (R)-Methylmalonyl-CoA <-> (S)-Methylmalonyl-CoA in the cytosol. Methylmalonyl-CoA epimerase (EC 5.1.99.1), encoded by BJFLDI_03480 or BJFLDI_03742.
- H+ + (S)-Methylmalonyl-CoA -> CO2 + Propanoyl-CoA in the cytosol. Methylmalonyl-CoA decarboxylase (EC 4.1.1.41, 4.1.1.9), no gene assigned.
- 2-Oxobutanoate + CoA -> Formate + Propanoyl-CoA in the cytosol. 2-Oxobutanoate formate lyase (EC 2.3.1.54), encoded by BJFLDI_01279.
- H2O + 2-Oxopent-4-enoate -> 4-Hydroxy-2-oxopentanoate in the cytosol. 2-oxopent-4-enoate hydratase (EC 4.2.1.80), no gene assigned.
- 4-Hydroxy-2-oxopentanoate -> Acetaldehyde + Pyruvate in the cytosol. 4-hydroxy-2-oxopentanoate aldolase (EC 4.1.2.n4, 4.1.3.39), no gene assigned.
- 2-Phosphoglycolate + H2O -> Glycolate + Phosphate in the cytosol. Phosphoglycolate phosphatase (EC 3.1.3.18), encoded by BJFLDI_01082 or BJFLDI_03312 or BJFLDI_04175.
- Glycolate + Ubiquinone-8 -> Glyoxylate + Ubiquinol-8 in the cytosol. Glycolate oxidase, encoded by BJFLDI_03574 and BJFLDI_03575 and BJFLDI_03576.
- Glycolate + Menaquinone 8 -> Glyoxylate + Menaquinol 8 in the cytosol. Glycolate oxidase, encoded by BJFLDI_03066 or (BJFLDI_03574 and BJFLDI_03575 and BJFLDI_03576).
- 2-Demethylmenaquinone 8 + Glycolate -> 2-Demethylmenaquinol 8 + Glyoxylate in the cytosol. Glycolate oxidase, encoded by BJFLDI_03574 and BJFLDI_03575 and BJFLDI_03576.
- D-Mannose 1-phosphate <-> D-Mannose 6-phosphate in the cytosol. Phosphomannomutase (EC 5.4.2.8), encoded by BJFLDI_01536.
- H+ + D-Lactaldehyde + NADPH -> (R)-Propane-1,2-diol + NADP+ in the cytosol. Propane-1,2-diol:NADP+ 1-oxidoreductase (EC 1.1.1), encoded by BJFLDI_00305.
- Alpha-D-Ribose 1-phosphate <-> Alpha-D-Ribose 5-phosphate in the cytosol. Phosphopentomutase (EC 5.4.2.2, 5.4.2.7), encoded by BJFLDI_01242 or BJFLDI_01536 or BJFLDI_03711.
- H2O + Alpha-D-Ribose 5-phosphate -> Phosphate + D-Ribose in the cytosol. Ribose 5-phosphate phosphatase, encoded by BJFLDI_05201.
- H2O + Sucrose -> D-Fructose + D-Glucose in the cytosol. Sucrose hydrolyzing enzyme (EC 2.4.1.10, 2.4.1.4, 2.4.1.9, 3.2.1.10, 3.2.1.20, 3.2.1.26, 3.2.1.48), encoded by BJFLDI_01232.
- 2-Oxoglutarate + O2 + Taurine -> Aminoacetaldehyde + CO2 + H+ + Sulfite + Succinate in the cytosol. Taurine dioxygenase (EC 1.14.11.17), encoded by BJFLDI_01905.
- H2O + Alpha,alpha'-Trehalose 6-phosphate -> D-Glucose 6-phosphate + D-Glucose in the cytosol. Trehalose-6-phosphate hydrolase (EC 3.2.1.122, 3.2.1.93), encoded by BJFLDI_01232.
- Phosphate + Trehalose -> D-Glucose 1-phosphate + D-Glucose in the cytosol. TREP, encoded by BJFLDI_02743.
- UDPglucose <-> UDPgalactose in the cytosol. UDPglucose 4-epimerase (EC 5.1.3.2), encoded by BJFLDI_01339 or BJFLDI_02943 or BJFLDI_03215 or BJFLDI_05484.
- FAD + Pentanoyl-CoA <-> FADH2 + Pent-2-enoyl-CoA in the cytosol. Acyl-CoA dehydrogenase (pentanoyl-CoA), encoded by BJFLDI_02388 or BJFLDI_03517 or BJFLDI_04238 or BJFLDI_05131 or BJFLDI_05522.
- D-Xylose <-> D-Xylulose in the cytosol. Xylose isomerase (EC 5.3.1.5), no gene assigned.
- ATP + D-Xylulose -> ADP + H+ + D-Xylulose 5-phosphate in the cytosol. Xylulokinase (EC 2.7.1.17), encoded by BJFLDI_00467.
- 2,3-dehydroadipyl-CoA + H2O <-> (3S)-3-Hydroxyadipyl-CoA in the cytosol. 2,3-dehydroadipyl-CoA hydratase (EC 4.2.1.17), no gene assigned.
- (3S)-3-Hydroxyadipyl-CoA + NAD+ <-> H+ + NADH + 3-Oxoadipyl-CoA in the cytosol. 3-hydroxyadipyl-CoA dehydrogenase (NAD+) (EC 1.1.1.157, 1.1.1.35), encoded by BJFLDI_01679.
- 2-oxepin-2(3H)-ylideneacetyl-CoA + 2 H2O + NADP+ -> 3-oxo-5,6-dehydrosuberyl-CoA + 2 H+ + NADPH in the cytosol. Oxepin-CoA hydrolase/ 3-oxo-5,6-dehydrosuberyl-CoA semialdehyde dehydrogenase (NADP+), encoded by BJFLDI_01674.
- 3-oxo-5,6-dehydrosuberyl-CoA + CoA -> 2,3-dehydroadipyl-CoA + Acetyl-CoA in the cytosol. 3-oxo-5,6-dehydrosuberyl-CoA thiolase (EC 2.3.1.223), encoded by BJFLDI_04237 or (BJFLDI_01676 and BJFLDI_01680).
- H+ + NADPH + O2 + Phenylacetyl-CoA -> H2O + NADP+ + Ring 1,2-epoxyphenylacetyl-CoA in the cytosol. Ring 1,2-phenylacetyl-CoA epoxidase (NADPH), encoded by (BJFLDI_01683 and BJFLDI_01684) or (BJFLDI_01681 and BJFLDI_01682 and BJFLDI_01683 and BJFLDI_01684 and BJFLDI_01685).
- Ring 1,2-epoxyphenylacetyl-CoA <-> 2-oxepin-2(3H)-ylideneacetyl-CoA in the cytosol. Ring 1,2-epoxyphenylacetyl-CoA isomerase (oxepin-CoA forming), encoded by BJFLDI_01680 or BJFLDI_04237.
- ATP + CoA + Phenylacetic acid -> AMP + Phenylacetyl-CoA + Diphosphate in the cytosol. Phenylacetate-CoA ligase (EC 6.2.1.30), encoded by BJFLDI_01677 or BJFLDI_02598 or BJFLDI_02731 or BJFLDI_04258.
- H2O + Phenylacetyl-CoA -> CoA + H+ + Phenylacetic acid in the cytosol. Phenylacetyl-CoA thioesterase, encoded by BJFLDI_01678.

Genes: BJFLDI_00514, BJFLDI_04030, BJFLDI_05633, BJFLDI_05520, BJFLDI_03043, BJFLDI_01241, BJFLDI_03898, BJFLDI_02408, BJFLDI_01983, BJFLDI_04127, BJFLDI_03203, BJFLDI_03531, BJFLDI_03713, BJFLDI_05029, BJFLDI_05683, BJFLDI_01481, BJFLDI_05201, BJFLDI_03736, BJFLDI_03744, BJFLDI_05669, BJFLDI_05670, BJFLDI_00042, BJFLDI_00046, BJFLDI_00345, BJFLDI_00842, BJFLDI_02752, BJFLDI_03178, BJFLDI_03185, BJFLDI_03832, BJFLDI_04499, BJFLDI_04554, BJFLDI_04570, BJFLDI_04690, BJFLDI_04978, BJFLDI_05774, BJFLDI_05501, BJFLDI_05656, BJFLDI_03935, BJFLDI_03383, BJFLDI_05489, BJFLDI_03712, BJFLDI_05182, BJFLDI_04564, BJFLDI_02799, BJFLDI_01407, BJFLDI_05663, BJFLDI_03937, BJFLDI_00057, BJFLDI_01244, BJFLDI_00124, BJFLDI_01885, BJFLDI_05530, BJFLDI_01884, BJFLDI_03574, BJFLDI_03575, BJFLDI_03576, BJFLDI_03066, BJFLDI_03645, BJFLDI_05755, BJFLDI_01679, BJFLDI_01980, BJFLDI_02052, BJFLDI_03764, BJFLDI_05876, BJFLDI_04074, BJFLDI_02297, BJFLDI_02424, BJFLDI_05016, BJFLDI_05878, BJFLDI_01976, BJFLDI_03939, BJFLDI_04350, BJFLDI_05651, BJFLDI_00305, BJFLDI_02771, BJFLDI_02897, BJFLDI_04264, BJFLDI_02384, BJFLDI_00348, BJFLDI_01516, BJFLDI_04064, BJFLDI_04306, BJFLDI_04307, BJFLDI_00776, BJFLDI_04308, BJFLDI_01232, BJFLDI_03767, BJFLDI_03480, BJFLDI_03742, BJFLDI_02748, BJFLDI_01279, BJFLDI_04526, BJFLDI_01674, BJFLDI_04237, BJFLDI_01676, BJFLDI_01680, BJFLDI_01683, BJFLDI_01684, BJFLDI_01681, BJFLDI_01682, BJFLDI_01685, BJFLDI_01677, BJFLDI_02598, BJFLDI_02731, BJFLDI_04258, BJFLDI_01678, BJFLDI_01981, BJFLDI_01082, BJFLDI_03312, BJFLDI_04175, BJFLDI_01242, BJFLDI_01536, BJFLDI_03711, BJFLDI_01775, BJFLDI_05662, BJFLDI_01905, BJFLDI_02743, BJFLDI_02131, BJFLDI_05877, BJFLDI_01339, BJFLDI_02943, BJFLDI_03215, BJFLDI_05484, BJFLDI_02388, BJFLDI_03517, BJFLDI_04238, BJFLDI_05131, BJFLDI_05522, BJFLDI_00467